Pathway: Phosphotransferase system (PTS) - Allobosea sp. RAC05
KEGG pathway bos02060
Organism: Allobosea sp. RAC05 (Prokaryotes > Bacteria > Alphaproteobacteria > Allobosea)
Derived from the reference map by orthology, which does not show that the pathway is active here.
Class: Environmental Information Processing > Membrane transport

## Interactions and regulation (reference wiring, genes placed by orthology)
- BSY19_673 [ptsH] activates BSY19_674 [manXa] by phosphorylation.
- BSY19_674 [manXa] is linked to D-Mannose 6-phosphate (relation type not given).
- D-Mannose is linked to BSY19_674 [manXa] (relation type not given).
- Nitrogen is linked to ptsN (relation type not given).

## Genes
- BSY19_673: phosphocarrier, HPr family protein [K02784]
- BSY19_674: PTS system fructose IIA component family protein [K02793; EC 2.7.1.191]
- ptsP (BSY19_1370): phosphoenolpyruvate-protein phosphotransferase [K08484; EC 2.7.3.9]
- ptsN (BSY19_1248): PTS IIA-like nitrogen-regulatory protein PtsN [K02806; EC 2.7.1.-]
